KBase model GCF_000731315.1: Reactions with no subsystem (part 1 of 2)
Organism: Neorhizobium galegae bv. orientalis str. HAMBI 540
214 reactions and 242 genes.

- ATP + CoA + fa6 => PPi + AMP + fa6coa in the cytosol. FACOAL160(ISO) (EC 6.2.1.3), encoded by RG540_RS00435 and RG540_RS26500 and RG540_RS19170 and RG540_RS17120 and RG540_RS00455 and RG540_RS28005 and RG540_RS22570 and RG540_RS20660.
- fa6coa + 1-isohexadecanoyl-sn-glycerol 3-phosphate => CoA + H+ + 1,2-diisohexadecanoyl-sn-glycerol 3-phosphate in the cytosol. isohexadecanoyl-1-acylglycerol-3-phosphate O-acyltransferase (EC 2.3.1.51), encoded by RG540_RS26510 and RG540_RS17805 and RG540_RS00195.
- CTP + 1,2-diisohexadecanoyl-sn-glycerol 3-phosphate <=> PPi + H+ + CDP-1,2-diisohexadecanoylglycerol in the cytosol. isohexadecanoyl-phosphatidate cytidylyltransferase (EC 2.7.7.41), encoded by RG540_RS07800 and RG540_RS26515.
- L-Serine + CDP-1,2-diisohexadecanoylglycerol => CMP + 2 H+ + Diisohexadecanoylphosphatidylserine in the cytosol. isohexadecanoyl-CDPdiacylglycerol-serine O-phosphatidyltransferase (EC 2.7.8.8), encoded by RG540_RS04940.
- 2 H+ + Diisohexadecanoylphosphatidylserine <=> CO2 + Diisohexadecanoylphosphatidylethanolamine in the cytosol. isohexadecanoyl-phosphatidylserine decarboxylase (EC 4.1.1.65), encoded by RG540_RS04945.
- Glycerol-3-phosphate + CDP-1,2-diisohexadecanoylglycerol <=> CMP + Diisohexadecanoylphosphatidylglycerophosphate in the cytosol. isohexadecanoyl-CDPdiacylglycerol:sn-glycerol-3-phosphate 3-phosphatidyltransferase (EC 2.7.8.5), encoded by RG540_RS19690 and pgsA [RG540_RS05325] and RG540_RS26525.
- H2O + Diisohexadecanoylphosphatidylglycerophosphate => Phosphate + H+ + Diisohexadecanoylphosphatidylglycerol in the cytosol. isohexadecanoyl-Phosphatidylglycerophosphate phosphohydrolase (EC 3.1.3.27), encoded by lpxE [RG540_RS19865].
- 2 Diisohexadecanoylphosphatidylglycerol <=> Glycerol + Isohexadecanoylcardiolipin (B. subtilis) in the cytosol. isohexadecanoyl-cardiolipin synthase, encoded by cls [RG540_RS18910].
- 2 Phosphatidylglycerol dioctadecanoyl <=> Glycerol + Stearoylcardiolipin (B. subtilis) in the cytosol. stearoyl-cardiolipin synthase, encoded by cls [RG540_RS18910].
- 2 Diisoheptadecanoylphosphatidylglycerol <=> Glycerol + Isoheptadecanoylcardiolipin (B. subtilis) in the cytosol. isoheptadecanoyl-cardiolipin synthase, encoded by cls [RG540_RS18910].
- 2 Dianteisoheptadecanoylphosphatidylglycerol <=> Glycerol + Anteisoheptadecanoylcardiolipin (B. subtilis) in the cytosol. anteisoheptadecanoyl-cardiolipin synthase, encoded by cls [RG540_RS18910].
- 2 Phosphatidylglycerol ditetradecanoyl <=> Glycerol + Myristoylcardiolipin (B. subtilis) in the cytosol. myristoyl-cardiolipin synthase, encoded by cls [RG540_RS18910].
- 2 Diisopentadecanoylphosphatidylglycerol <=> Glycerol + Isopentadecanoylcardiolipin (B. subtilis) in the cytosol. isopentadecanoyl-cardiolipin synthase, encoded by cls [RG540_RS18910].
- 2 Phosphatidylglycerol dihexadecanoyl <=> Glycerol + Palmitoylcardiolipin (B. subtilis) in the cytosol. palmitoyl-cardiolipin synthase, encoded by cls [RG540_RS18910].
- 2 Diisotetradecanoylphosphatidylglycerol <=> Glycerol + Isotetradecanoylcardiolipin (B. subtilis) in the cytosol. isotetradecanoyl-cardiolipin synthase, encoded by cls [RG540_RS18910].
- 2 Dianteisopentadecanoylphosphatidylglycerol <=> Glycerol + Anteisopentadecanoylcardiolipin (B. subtilis) in the cytosol. anteisopentadecanoyl-cardiolipin synthase, encoded by cls [RG540_RS18910].
- 35.5403 H2O + 40.1102 ATP + 0.00309647 NAD + 0.00309647 NADP + 0.00309647 CoA + 0.00309647 FAD + 0.00309647 Pyridoxal phosphate + 0.00309647 S-Adenosyl-L-methionine + 0.219088 L-Glutamate + 0.00309647 Heme + 0.00309647 Mn2+ + 0.50987 Glycine + 0.00309647 Zn2+ + 0.427934 L-Alanine + 0.135407 GTP + 0.285438 L-Lysine + 0.200831 L-Aspartate + 0.00309647 GSH + 0.00309647 Sulfate + 0.246697 L-Arginine + 0.0841036 CTP + 0.219088 L-Glutamine + 0.179456 L-Serine + 0.00309647 TPP + 0.00309647 Cu2+ + 0.127801 L-Methionine + 0.0908319 UTP + 0.00309647 Ca2+ + 0.0472019 L-Tryptophan + 0.154519 L-Phenylalanine + 0.120677 L-Tyrosine + 0.0761465 L-Cysteine + 0.00309647 Tetrahydrofolate + 0.00309647 Cl- + 0.375389 L-Leucine + 0.0124306 dATP + 0.00309647 Putrescine + 0.0792636 L-Histidine + 0.184355 L-Proline + 0.200831 L-Asparagine + 0.00309647 Co2+ + 0.352233 L-Valine + 0.211073 L-Threonine + 0.00309647 Calomide + 0.00309647 10-Formyltetrahydrofolate + 0.00309647 K+ + 0.00309647 Riboflavin + 0.019607 dGTP + 0.00309647 Mg + 0.00309647 Spermidine + 0.241799 L-Isoleucine + 0.00309647 5-Methyltetrahydrofolate + 0.019607 dCTP + 0.0124306 TTP + 0.00309647 Siroheme + 0.0250106 Bactoprenyl diphosphate + 0.00309647 Fe2+ + 0.00309647 fe3 + 0.00309647 ACP + 0.00309647 2-Demethylmenaquinone 8 + 0.0250106 core oligosaccharide lipid A + 0.00309647 Menaquinone 8 + 0.010648 phosphatidylethanolamine dioctadecanoyl + 0.010648 Phosphatidylglycerol dioctadecanoyl + 0.00309647 Ubiquinone-8 + 0.0250106 Peptidoglycan polymer (n subunits) + 0.010648 Diisoheptadecanoylphosphatidylethanolamine + 0.010648 Dianteisoheptadecanoylphosphatidylethanolamine + 0.010648 Diisoheptadecanoylphosphatidylglycerol + 0.010648 Dianteisoheptadecanoylphosphatidylglycerol + 0.010648 Stearoylcardiolipin (B. subtilis) + 0.010648 Isoheptadecanoylcardiolipin (B. subtilis) + 0.010648 Anteisoheptadecanoylcardiolipin (B. subtilis) + Protein biosynthesis + DNA replication + RNA transcription => 40 ADP + 39.9969 Phosphate + 0.484593 PPi + 40 H+ + 0.00309647 Dimethylbenzimidazole + 0.00309647 Cobinamide + Biomass + 0.00309647 apo-ACP + 0.0250106 Peptidoglycan polymer (n-1 subunits) in the cytosol. GramNegativeBiomass auto biomass, no gene assigned.
- Undecaprenyl-diphospho-N-acetylmuramoyl--N-acetylglucosamine-L-ala-D-glu-meso-2-6-diaminopimeloyl-D-ala-D-ala + Peptidoglycan polymer (n-1 subunits) <=> Bactoprenyl diphosphate + Peptidoglycan polymer (n subunits) in the cytosol. Peptidoglycan subunit synthesis, encoded by pbpC [RG540_RS18950] and RG540_RS21310 and RG540_RS04195 and RG540_RS06290 and RG540_RS11980.
- ATP + 1,2-Diisohexadecanoyl-sn-glycerol <=> ADP + 1,2-diisohexadecanoyl-sn-glycerol 3-phosphate in the cytosol. isohexadecanoyl-Diacylglycerol kinase (EC 2.7.1.107), encoded by RG540_RS08135.
- Glycerol-3-phosphate + fa6coa => CoA + 1-isohexadecanoyl-sn-glycerol 3-phosphate in the cytosol. isohexadecanoyl-glycerol-3-phosphate O-acyltransferase (EC 2.3.1.15), encoded by plsX [RG540_RS05610] and plsY [RG540_RS06135].
- CoA + 2 H+ + 14-methyl-pentadecanoyl-ACP <=> fa6coa + ACP in the cytosol. 14-methyl-pentadecanoyl-ACP:[acyl-carrier-protein] transferase (EC 2.3.1.0), encoded by fabD [RG540_RS05145].
- CoA + Myristoyl-ACP <=> Myristoyl-CoA + ACP in the cytosol. [Acyl-carrier-protein] acetyltransferase, encoded by fabD [RG540_RS05145].
- Glycerol-3-phosphate + Myristoyl-CoA => CoA + 1-tetradecanoyl-sn-glycerol 3-phosphate in the cytosol. myristoyl-glycerol-3-phosphate O-acyltransferase (EC 2.3.1.15), encoded by plsX [RG540_RS05610] and plsY [RG540_RS06135].
- H+ + Myristoyl-CoA + 1-tetradecanoyl-sn-glycerol 3-phosphate => CoA + 1,2-ditetradecanoyl-sn-glycerol 3-phosphate in the cytosol. myristoyl-1-acylglycerol-3-phosphate O-acyltransferase (EC 2.3.1.51), encoded by RG540_RS26510 and RG540_RS17805 and RG540_RS00195.
- CoA + H+ + Octodecanoyl-ACP <=> strcoa + ACP in the cytosol. stearyl-ACP:[acyl-carrier-protein] transferase (EC 2.3.1.3), encoded by fabD [RG540_RS05145].
- H+ + strcoa + 1-octadecanoyl-sn-glycerol 3-phosphate => CoA + 1,2-dioctadecanoyl-sn-glycerol 3-phosphate in the cytosol. stearoyl-1-acylglycerol-3-phosphate O-acyltransferase (EC 2.3.1.51), encoded by RG540_RS26510 and RG540_RS17805 and RG540_RS00195.
- CoA + 2 H+ + 13-methyl-tetra-decanoyl-ACP <=> fa3coa + ACP in the cytosol. 13-methyl-tetra-decanoyl-ACP:[acyl-carrier-protein] transferase (EC 2.3.1.0), encoded by fabD [RG540_RS05145].
- Glycerol-3-phosphate + fa3coa => CoA + 1-isopentadecanoyl-sn-glycerol 3-phosphate in the cytosol. isopentadecanoyl-glycerol-3-phosphate O-acyltransferase (EC 2.3.1.15), encoded by plsX [RG540_RS05610] and plsY [RG540_RS06135].
- fa3coa + 1-isopentadecanoyl-sn-glycerol 3-phosphate => CoA + H+ + 1,2-diisopentadecanoyl-sn-glycerol 3-phosphate in the cytosol. isopentadecanoyl-1-acylglycerol-3-phosphate O-acyltransferase (EC 2.3.1.51), encoded by RG540_RS26510 and RG540_RS17805 and RG540_RS00195.
- ATP + 1,2-Diisopentadecanoyl-sn-glycerol <=> ADP + 1,2-diisopentadecanoyl-sn-glycerol 3-phosphate in the cytosol. isopentadecanoyl-Diacylglycerol kinase (EC 2.7.1.107), encoded by RG540_RS08135.
- CTP + 1,2-diisopentadecanoyl-sn-glycerol 3-phosphate <=> PPi + H+ + CDP-1,2-diisopentadecanoylglycerol in the cytosol. isopentadecanoyl-phosphatidate cytidylyltransferase (EC 2.7.7.41), encoded by RG540_RS07800 and RG540_RS26515.
- Glycerol-3-phosphate + CDP-1,2-diisopentadecanoylglycerol <=> CMP + Diisopentadecanoylphosphatidylglycerophosphate in the cytosol. isopentadecanoyl-CDPdiacylglycerol:sn-glycerol-3-phosphate 3-phosphatidyltransferase (EC 2.7.8.5), encoded by RG540_RS19690 and pgsA [RG540_RS05325] and RG540_RS26525.
- H2O + Diisopentadecanoylphosphatidylglycerophosphate => Phosphate + H+ + Diisopentadecanoylphosphatidylglycerol in the cytosol. isopentadecanoyl-Phosphatidylglycerophosphate phosphohydrolase (EC 3.1.3.27), encoded by lpxE [RG540_RS19865].
- L-Serine + CDP-1,2-diisopentadecanoylglycerol => CMP + 2 H+ + Diisopentadecanoylphosphatidylserine in the cytosol. isopentadecanoyl-CDPdiacylglycerol-serine O-phosphatidyltransferase (EC 2.7.8.8), encoded by RG540_RS04940.
- 2 H+ + Diisopentadecanoylphosphatidylserine <=> CO2 + Diisopentadecanoylphosphatidylethanolamine in the cytosol. isopentadecanoyl-phosphatidylserine decarboxylase (EC 4.1.1.65), encoded by RG540_RS04945.
- 2-Methylbutyryl-CoA + ACP <=> CoA + H+ + 2-methylbutyryl-ACP in the cytosol. 2-methylbutanoyl-CoA:[acyl-carrier-protein] transferase (EC 2.3.1.0), encoded by fabD [RG540_RS05145].
- Malonyl-acyl-carrierprotein- + 2-methylbutyryl-ACP => CO2 + ACP + 4-methyl-3-oxo-hexanoyl-ACP in the cytosol. 4-methyl-3-oxo-hexanoyl-ACP:malonyl-[acyl-carrier-protein] C-acyltransferase (decarboxylating) (EC 2.3.1.0), encoded by RG540_RS09970 and RG540_RS05615 and fabF [RG540_RS11270] and RG540_RS27880 and fabF [RG540_RS05160].
- Isobutyryl-CoA + ACP <=> CoA + H+ + isobutyryl-ACP in the cytosol. 2-methylpropionyl-CoA:[acyl-carrier-protein] transferase (EC 2.3.1.0), encoded by fabD [RG540_RS05145].
- Malonyl-acyl-carrierprotein- + isobutyryl-ACP => CO2 + ACP + 4-methyl-3-oxo-pentanoyl-ACP in the cytosol. 2-methylpropionyl-ACP:malonyl-[acyl-carrier-protein] C-acyltransferase (decarboxylating) (EC 2.3.1.0), encoded by RG540_RS09970 and RG540_RS05615 and fabF [RG540_RS11270] and RG540_RS27880 and fabF [RG540_RS05160].
- CoA + 2 H+ + 14-methyl-hexa-decanoyl-ACP <=> fa12coa + ACP in the cytosol. 14-methyl-hexa-decanoyl-ACP:[acyl-carrier-protein] transferase (EC 2.3.1.0), encoded by fabD [RG540_RS05145].
- fa12coa + 1-anteisoheptadecanoyl-sn-glycerol 3-phosphate => CoA + H+ + 1,2-dianteisoheptadecanoyl-sn-glycerol 3-phosphate in the cytosol. anteisoheptadecanoyl-1-acylglycerol-3-phosphate O-acyltransferase (EC 2.3.1.51), encoded by RG540_RS26510 and RG540_RS17805 and RG540_RS00195.
- ATP + 1,2-Dianteisoheptadecanoyl-sn-glycerol <=> ADP + 1,2-dianteisoheptadecanoyl-sn-glycerol 3-phosphate in the cytosol. anteisoheptadecanoyl-Diacylglycerol kinase (EC 2.7.1.107), encoded by RG540_RS08135.
- CTP + 1,2-dianteisoheptadecanoyl-sn-glycerol 3-phosphate <=> PPi + H+ + CDP-1,2-dianteisoheptadecanoylglycerol in the cytosol. anteisoheptadecanoyl-phosphatidate cytidylyltransferase (EC 2.7.7.41), encoded by RG540_RS07800 and RG540_RS26515.
- L-Serine + CDP-1,2-dianteisoheptadecanoylglycerol => CMP + 2 H+ + Dianteisoheptadecanoylphosphatidylserine in the cytosol. anteisoheptadecanoyl-CDPdiacylglycerol-serine O-phosphatidyltransferase (EC 2.7.8.8), encoded by RG540_RS04940.
- 2 H+ + Dianteisoheptadecanoylphosphatidylserine <=> CO2 + Dianteisoheptadecanoylphosphatidylethanolamine in the cytosol. anteisoheptadecanoyl-phosphatidylserine decarboxylase (EC 4.1.1.65), encoded by RG540_RS04945.
- Glycerol-3-phosphate + CDP-1,2-dianteisoheptadecanoylglycerol <=> CMP + Dianteisoheptadecanoylphosphatidylglycerophosphate in the cytosol. anteisoheptadecanoyl-CDPdiacylglycerol:sn-glycerol-3-phosphate 3-phosphatidyltransferase (EC 2.7.8.5), encoded by RG540_RS19690 and pgsA [RG540_RS05325] and RG540_RS26525.
- H2O + Dianteisoheptadecanoylphosphatidylglycerophosphate => Phosphate + H+ + Dianteisoheptadecanoylphosphatidylglycerol in the cytosol. anteisoheptadecanoyl-Phosphatidylglycerophosphate phosphohydrolase (EC 3.1.3.27), encoded by lpxE [RG540_RS19865].
- Glycerol-3-phosphate + fa12coa => CoA + 1-anteisoheptadecanoyl-sn-glycerol 3-phosphate in the cytosol. anteisoheptadecanoyl-glycerol-3-phosphate O-acyltransferase (EC 2.3.1.15), encoded by plsX [RG540_RS05610] and plsY [RG540_RS06135].
- CoA + 2 H+ + 12-methyl-tetra-decanoyl-ACP <=> fa4coa + ACP in the cytosol. 12-methyl-tetra-decanoyl-ACP:[acyl-carrier-protein] transferase (EC 2.3.1.0), encoded by fabD [RG540_RS05145].
- Glycerol-3-phosphate + fa4coa => CoA + 1-anteisopentadecanoyl-sn-glycerol 3-phosphate in the cytosol. anteisopentadecanoyl-glycerol-3-phosphate O-acyltransferase (EC 2.3.1.15), encoded by plsX [RG540_RS05610] and plsY [RG540_RS06135].
- fa4coa + 1-anteisopentadecanoyl-sn-glycerol 3-phosphate => CoA + H+ + 1,2-dianteisopentadecanoyl-sn-glycerol 3-phosphate in the cytosol. anteisopentadecanoyl-1-acylglycerol-3-phosphate O-acyltransferase (EC 2.3.1.51), encoded by RG540_RS26510 and RG540_RS17805 and RG540_RS00195.
- CTP + 1,2-dianteisopentadecanoyl-sn-glycerol 3-phosphate <=> PPi + H+ + CDP-1,2-dianteisopentadecanoylglycerol in the cytosol. anteisopentadecanoyl-phosphatidate cytidylyltransferase (EC 2.7.7.41), encoded by RG540_RS07800 and RG540_RS26515.
- L-Serine + CDP-1,2-dianteisopentadecanoylglycerol => CMP + 2 H+ + Dianteisopentadecanoylphosphatidylserine in the cytosol. anteisopentadecanoyl-CDPdiacylglycerol-serine O-phosphatidyltransferase (EC 2.7.8.8), encoded by RG540_RS04940.
- 2 H+ + Dianteisopentadecanoylphosphatidylserine <=> CO2 + Dianteisopentadecanoylphosphatidylethanolamine in the cytosol. anteisopentadecanoyl-phosphatidylserine decarboxylase (EC 4.1.1.65), encoded by RG540_RS04945.
- Glycerol-3-phosphate + CDP-1,2-dianteisopentadecanoylglycerol <=> CMP + Dianteisopentadecanoylphosphatidylglycerophosphate in the cytosol. anteisopentadecanoyl-CDPdiacylglycerol:sn-glycerol-3-phosphate 3-phosphatidyltransferase (EC 2.7.8.5), encoded by RG540_RS19690 and pgsA [RG540_RS05325] and RG540_RS26525.
- H2O + Dianteisopentadecanoylphosphatidylglycerophosphate => Phosphate + H+ + Dianteisopentadecanoylphosphatidylglycerol in the cytosol. anteisopentadecanoyl-Phosphatidylglycerophosphate phosphohydrolase (EC 3.1.3.27), encoded by lpxE [RG540_RS19865].
- ATP + 1,2-Dianteisopentadecanoyl-sn-glycerol <=> ADP + 1,2-dianteisopentadecanoyl-sn-glycerol 3-phosphate in the cytosol. anteisopentadecanoyl-Diacylglycerol kinase (EC 2.7.1.107), encoded by RG540_RS08135.
- CoA + 2 H+ + 12-methyl-tridecanoyl-ACP <=> fa1coa + ACP in the cytosol. 12-methyl-tridecanoyl-ACP:[acyl-carrier-protein] transferase (EC 2.3.1.0), encoded by fabD [RG540_RS05145].
- fa1coa + 1-isotetradecanoyl-sn-glycerol 3-phosphate => CoA + H+ + 1,2-diisotetradecanoyl-sn-glycerol 3-phosphate in the cytosol. isotetradecanoyl-1-acylglycerol-3-phosphate O-acyltransferase (EC 2.3.1.51), encoded by RG540_RS26510 and RG540_RS17805 and RG540_RS00195.
- CTP + 1,2-diisotetradecanoyl-sn-glycerol 3-phosphate <=> PPi + H+ + CDP-1,2-diisotetradecanoylglycerol in the cytosol. isotetradecanoyl-phosphatidate cytidylyltransferase (EC 2.7.7.41), encoded by RG540_RS07800 and RG540_RS26515.
- L-Serine + CDP-1,2-diisotetradecanoylglycerol => CMP + 2 H+ + Diisotetradecanoylphosphatidylserine in the cytosol. isotetradecanoyl-CDPdiacylglycerol-serine O-phosphatidyltransferase (EC 2.7.8.8), encoded by RG540_RS04940.
- 2 H+ + Diisotetradecanoylphosphatidylserine <=> CO2 + Diisotetradecanoylphosphatidylethanolamine in the cytosol. isotetradecanoyl-phosphatidylserine decarboxylase (EC 4.1.1.65), encoded by RG540_RS04945.
- Glycerol-3-phosphate + CDP-1,2-diisotetradecanoylglycerol <=> CMP + Diisotetradecanoylphosphatidylglycerophosphate in the cytosol. isotetradecanoyl-CDPdiacylglycerol:sn-glycerol-3-phosphate 3-phosphatidyltransferase (EC 2.7.8.5), encoded by RG540_RS19690 and pgsA [RG540_RS05325] and RG540_RS26525.
- H2O + Diisotetradecanoylphosphatidylglycerophosphate => Phosphate + H+ + Diisotetradecanoylphosphatidylglycerol in the cytosol. isotetradecanoyl-Phosphatidylglycerophosphate phosphohydrolase (EC 3.1.3.27), encoded by lpxE [RG540_RS19865].
- ATP + 1,2-Diisotetradecanoyl-sn-glycerol <=> ADP + 1,2-diisotetradecanoyl-sn-glycerol 3-phosphate in the cytosol. isotetradecanoyl-Diacylglycerol kinase (EC 2.7.1.107), encoded by RG540_RS08135.
- Glycerol-3-phosphate + fa1coa => CoA + 1-isotetradecanoyl-sn-glycerol 3-phosphate in the cytosol. isotetradecanoyl-glycerol-3-phosphate O-acyltransferase (EC 2.3.1.15), encoded by plsX [RG540_RS05610] and plsY [RG540_RS06135].
- CoA + 2 H+ + 15-methyl-hexa-decanoyl-ACP <=> fa11coa + ACP in the cytosol. 15-methyl-hexa-decanoyl-ACP:[acyl-carrier-protein] transferase (EC 2.3.1.0), encoded by fabD [RG540_RS05145].
- Glycerol-3-phosphate + fa11coa => CoA + 1-isoheptadecanoyl-sn-glycerol 3-phosphate in the cytosol. isoheptadecanoyl-glycerol-3-phosphate O-acyltransferase (EC 2.3.1.15), encoded by plsX [RG540_RS05610] and plsY [RG540_RS06135].
- fa11coa + 1-isoheptadecanoyl-sn-glycerol 3-phosphate => CoA + H+ + 1,2-diisoheptadecanoyl-sn-glycerol 3-phosphate in the cytosol. isoheptadecanoyl-1-acylglycerol-3-phosphate O-acyltransferase (EC 2.3.1.51), encoded by RG540_RS26510 and RG540_RS17805 and RG540_RS00195.
- ATP + 1,2-Diisoheptadecanoyl-sn-glycerol <=> ADP + 1,2-diisoheptadecanoyl-sn-glycerol 3-phosphate in the cytosol. isoheptadecanoyl-Diacylglycerol kinase (EC 2.7.1.107), encoded by RG540_RS08135.
- CTP + 1,2-diisoheptadecanoyl-sn-glycerol 3-phosphate <=> PPi + H+ + CDP-1,2-diisoheptadecanoylglycerol in the cytosol. isoheptadecanoyl-phosphatidate cytidylyltransferase (EC 2.7.7.41), encoded by RG540_RS07800 and RG540_RS26515.
- L-Serine + CDP-1,2-diisoheptadecanoylglycerol => CMP + 2 H+ + Diisoheptadecanoylphosphatidylserine in the cytosol. isoheptadecanoyl-CDPdiacylglycerol-serine O-phosphatidyltransferase (EC 2.7.8.8), encoded by RG540_RS04940.
- 2 H+ + Diisoheptadecanoylphosphatidylserine <=> CO2 + Diisoheptadecanoylphosphatidylethanolamine in the cytosol. isoheptadecanoyl-phosphatidylserine decarboxylase (EC 4.1.1.65), encoded by RG540_RS04945.
- Glycerol-3-phosphate + CDP-1,2-diisoheptadecanoylglycerol <=> CMP + Diisoheptadecanoylphosphatidylglycerophosphate in the cytosol. isoheptadecanoyl-CDPdiacylglycerol:sn-glycerol-3-phosphate 3-phosphatidyltransferase (EC 2.7.8.5), encoded by RG540_RS19690 and pgsA [RG540_RS05325] and RG540_RS26525.
- H2O + Diisoheptadecanoylphosphatidylglycerophosphate => Phosphate + H+ + Diisoheptadecanoylphosphatidylglycerol in the cytosol. isoheptadecanoyl-Phosphatidylglycerophosphate phosphohydrolase (EC 3.1.3.27), encoded by lpxE [RG540_RS19865].
- Isovaleryl-CoA + ACP <=> CoA + H+ + isovaleryl-ACP in the cytosol. 3-methylbutanoyl-CoA:[acyl-carrier-protein] transferase (EC 2.3.1.0), encoded by fabD [RG540_RS05145].
- Malonyl-acyl-carrierprotein- + isovaleryl-ACP => CO2 + ACP + 5-methyl-3-oxo-hexanoyl-ACP in the cytosol. 3-methylbutanoyl-ACP:malonyl-[acyl-carrier-protein] C-acyltransferase (decarboxylating) (EC 2.3.1.0), encoded by RG540_RS09970 and RG540_RS05615 and fabF [RG540_RS11270] and RG540_RS27880 and fabF [RG540_RS05160].
- NADPH + H+ + 5-methyl-3-oxo-hexanoyl-ACP <=> NADP + 5-methyl-3-hydroxy-hexanoyl-ACP in the cytosol. 5-methyl-3-oxo-hexanoyl-ACP:NADP+ oxidoreductase (EC 1.1.1.0), encoded by RG540_RS11465 and RG540_RS23420 and RG540_RS18960 and RG540_RS28165 and RG540_RS03995 and RG540_RS10195 and RG540_RS22915 and RG540_RS00390 and RG540_RS13145 and RG540_RS24490 and RG540_RS04225 and RG540_RS14340 and RG540_RS15620 and RG540_RS13530 and RG540_RS28515 and RG540_RS28410 and fabG [RG540_RS05150].
- 5-methyl-3-hydroxy-hexanoyl-ACP => H2O + 5-methyl-trans-hex-2-enoyl-ACP in the cytosol. 5-methyl-3-hydroxy-hexanoyl-ACP hydro-lyase (EC 4.2.1.0), no gene assigned.
- NADH + H+ + 5-methyl-trans-hex-2-enoyl-ACP => NAD + 5-methyl-hexanoyl-ACP in the cytosol. 5-methyl-trans-hex-2-enoyl-ACP:NAD+ oxidoreductase (A-specific) (EC 1.3.1.0), encoded by fabI [RG540_RS02730] and fabI [RG540_RS20795].
- Malonyl-acyl-carrierprotein- + 5-methyl-hexanoyl-ACP => CO2 + ACP + 7-methyl-3-oxo-octanoyl-ACP in the cytosol. 5-methyl-hexanoyl-ACP:malonyl-[acyl-carrier-protein] C-acyltransferase (decarboxylating) (EC 2.3.1.0), encoded by RG540_RS09970 and RG540_RS05615 and fabF [RG540_RS11270] and RG540_RS27880 and fabF [RG540_RS05160].
- NADPH + H+ + 7-methyl-3-oxo-octanoyl-ACP <=> NADP + 7-methyl-3-hydroxy-octanoyl-ACP in the cytosol. 7-methyl-3-oxo-octanoyl-ACP:NADP+ oxidoreductase (EC 1.1.1.0), encoded by RG540_RS11465 and RG540_RS23420 and RG540_RS18960 and RG540_RS03995 and RG540_RS28165 and RG540_RS22915 and RG540_RS10195 and RG540_RS00390 and RG540_RS13145 and RG540_RS24490 and RG540_RS04225 and RG540_RS14340 and RG540_RS15620 and RG540_RS13530 and RG540_RS28515 and RG540_RS28410 and fabG [RG540_RS05150].
- 7-methyl-3-hydroxy-octanoyl-ACP => H2O + 7-methyl-trans-oct-2-enoyl-ACP in the cytosol. 7-methyl-3-hydroxy-octanoyl-ACP hydro-lyase (EC 4.2.1.0), no gene assigned.
- NADH + H+ + 7-methyl-trans-oct-2-enoyl-ACP => NAD + 7-methyl-octanoyl-ACP in the cytosol. 7-methyl-trans-oct-2-enoyl-ACP:NAD+ oxidoreductase (A-specific) (EC 1.3.1.0), encoded by fabI [RG540_RS02730] and fabI [RG540_RS20795].
- Malonyl-acyl-carrierprotein- + 7-methyl-octanoyl-ACP => CO2 + ACP + 9-methyl-3-oxo-decanoyl-ACP in the cytosol. 7-methyl-octanoyl-ACP:malonyl-[acyl-carrier-protein] C-acyltransferase (decarboxylating) (EC 2.3.1.0), encoded by RG540_RS09970 and RG540_RS05615 and fabF [RG540_RS11270] and RG540_RS27880 and fabF [RG540_RS05160].
- NADPH + H+ + 9-methyl-3-oxo-decanoyl-ACP <=> NADP + 9-methyl-3-hydroxy-decanoyl-ACP in the cytosol. 9-methyl-3-oxo-decanoyl-ACP:NADP+ oxidoreductase (EC 1.1.1.0), encoded by RG540_RS11465 and RG540_RS23420 and RG540_RS18960 and RG540_RS03995 and RG540_RS28165 and RG540_RS22915 and RG540_RS10195 and RG540_RS00390 and RG540_RS13145 and RG540_RS24490 and RG540_RS04225 and RG540_RS14340 and RG540_RS15620 and RG540_RS13530 and RG540_RS28515 and RG540_RS28410 and fabG [RG540_RS05150].
- 9-methyl-3-hydroxy-decanoyl-ACP => H2O + 9-methyl-trans-dec-2-enoyl-ACP in the cytosol. 9-methyl-3-hydroxy-decanoyl-ACP hydro-lyase (EC 4.2.1.0), no gene assigned.
- NADH + H+ + 9-methyl-trans-dec-2-enoyl-ACP => NAD + 9-methyl-decanoyl-ACP in the cytosol. 9-methyl-trans-dec-2-enoyl-ACP:NAD+ oxidoreductase (A-specific) (EC 1.3.1.0), encoded by fabI [RG540_RS02730] and fabI [RG540_RS20795].
- Malonyl-acyl-carrierprotein- + 9-methyl-decanoyl-ACP => CO2 + ACP + 11-methyl-3-oxo-dodecanoyl-ACP in the cytosol. 9-methyl-decanoyl-ACP:malonyl-[acyl-carrier-protein] C-acyltransferase (decarboxylating) (EC 2.3.1.0), encoded by RG540_RS09970 and RG540_RS05615 and fabF [RG540_RS11270] and RG540_RS27880 and fabF [RG540_RS05160].
- NADPH + H+ + 11-methyl-3-oxo-dodecanoyl-ACP <=> NADP + 11-methyl-3-hydroxy-dodecanoyl-ACP in the cytosol. 11-methyl-3-oxo-dodecanoyl-ACP:NADP+ oxidoreductase (EC 1.1.1.0), encoded by RG540_RS11465 and RG540_RS23420 and RG540_RS18960 and RG540_RS28165 and RG540_RS03995 and RG540_RS10195 and RG540_RS22915 and RG540_RS00390 and RG540_RS13145 and RG540_RS24490 and RG540_RS04225 and RG540_RS14340 and RG540_RS15620 and RG540_RS13530 and RG540_RS28515 and RG540_RS28410 and fabG [RG540_RS05150].
- 11-methyl-3-hydroxy-dodecanoyl-ACP => H2O + 11-methyl-trans-dodec-2-enoyl-ACP in the cytosol. 11-methyl-3-hydroxy-dodecanoyl-ACP hydro-lyase (EC 4.2.1.0), no gene assigned.
- NADH + H+ + 11-methyl-trans-dodec-2-enoyl-ACP => NAD + 11-methyl-dodecanoyl-ACP in the cytosol. 11-methyl-trans-dodec-2-enoyl-ACP:NAD+ oxidoreductase (A-specific) (EC 1.3.1.0), encoded by fabI [RG540_RS02730] and fabI [RG540_RS20795].
- Malonyl-acyl-carrierprotein- + 11-methyl-dodecanoyl-ACP => CO2 + ACP + 13-methyl-3-oxo-tetra-decanoyl-ACP in the cytosol. 11-methyl-dodecanoyl-ACP:malonyl-[acyl-carrier-protein] C-acyltransferase (decarboxylating) (EC 2.3.1.0), encoded by RG540_RS09970 and RG540_RS05615 and fabF [RG540_RS11270] and RG540_RS27880 and fabF [RG540_RS05160].
- NADPH + H+ + 13-methyl-3-oxo-tetra-decanoyl-ACP <=> NADP + 13-methyl-3-hydroxy-tetra-decanoyl-ACP in the cytosol. 13-methyl-3-oxo-tetra-decanoyl-ACP:NADP+ oxidoreductase (EC 1.1.1.0), encoded by RG540_RS11465 and RG540_RS23420 and RG540_RS18960 and RG540_RS03995 and RG540_RS28165 and RG540_RS22915 and RG540_RS10195 and RG540_RS00390 and RG540_RS13145 and RG540_RS24490 and RG540_RS04225 and RG540_RS14340 and RG540_RS15620 and RG540_RS13530 and RG540_RS28515 and RG540_RS28410 and fabG [RG540_RS05150].
- 13-methyl-3-hydroxy-tetra-decanoyl-ACP => H2O + 13-methyl-trans-tetra-dec-2-enoyl-ACP in the cytosol. 13-methyl-3-hydroxy-tetra-decanoyl-ACP hydro-lyase (EC 4.2.1.0), no gene assigned.
- NADH + H+ + 13-methyl-trans-tetra-dec-2-enoyl-ACP => NAD + 13-methyl-tetra-decanoyl-ACP in the cytosol. 13-methyl-trans-tetra-dec-2-enoyl-ACP:NAD+ oxidoreductase (A-specific) (EC 1.3.1.0), encoded by fabI [RG540_RS02730] and fabI [RG540_RS20795].
- Malonyl-acyl-carrierprotein- + 13-methyl-tetra-decanoyl-ACP => CO2 + ACP + 15-methyl-3-oxo-hexa-decanoyl-ACP in the cytosol. 13-methyl-tetra-decanoyl-ACP:malonyl-[acyl-carrier-protein] C-acyltransferase (decarboxylating) (EC 2.3.1.0), encoded by RG540_RS09970 and RG540_RS05615 and fabF [RG540_RS11270] and RG540_RS27880 and fabF [RG540_RS05160].
- NADPH + H+ + 15-methyl-3-oxo-hexa-decanoyl-ACP <=> NADP + 15-methyl-3-hydroxy-hexa-decanoyl-ACP in the cytosol. 15-methyl-3-oxo-hexa-decanoyl-ACP:NADP+ oxidoreductase (EC 1.1.1.0), encoded by RG540_RS11465 and RG540_RS23420 and RG540_RS18960 and RG540_RS28165 and RG540_RS03995 and RG540_RS10195 and RG540_RS22915 and RG540_RS00390 and RG540_RS13145 and RG540_RS24490 and RG540_RS04225 and RG540_RS14340 and RG540_RS15620 and RG540_RS13530 and RG540_RS28515 and RG540_RS28410 and fabG [RG540_RS05150].
- 15-methyl-3-hydroxy-hexa-decanoyl-ACP => H2O + 15-methyl-trans-hexa-dec-2-enoyl-ACP in the cytosol. 15-methyl-3-hydroxy-hexa-decanoyl-ACP hydro-lyase (EC 4.2.1.0), no gene assigned.
- NADH + H+ + 15-methyl-trans-hexa-dec-2-enoyl-ACP => NAD + 15-methyl-hexa-decanoyl-ACP in the cytosol. 15-methyl-trans-hexa-dec-2-enoyl-ACP:NAD+ oxidoreductase (A-specific) (EC 1.3.1.0), encoded by fabI [RG540_RS02730] and fabI [RG540_RS20795].
- NADPH + H+ + 4-methyl-3-oxo-pentanoyl-ACP <=> NADP + 4-methyl-3-hydroxy-pentanoyl-ACP in the cytosol. 4-methyl-3-oxo-pentanoyl-ACP:NADP+ oxidoreductase (EC 1.1.1.0), encoded by RG540_RS11465 and RG540_RS23420 and RG540_RS18960 and RG540_RS28165 and RG540_RS03995 and RG540_RS10195 and RG540_RS22915 and RG540_RS00390 and RG540_RS13145 and RG540_RS24490 and RG540_RS04225 and RG540_RS14340 and RG540_RS15620 and RG540_RS13530 and RG540_RS28515 and RG540_RS28410 and fabG [RG540_RS05150].
- NADPH + H+ + 4-methyl-3-oxo-hexanoyl-ACP <=> NADP + 4-methyl-3-hydroxy-hexanoyl-ACP in the cytosol. 4-methyl-3-oxo-hexanoyl-ACP:NADP+ oxidoreductase (EC 1.1.1.0), encoded by RG540_RS11465 and RG540_RS23420 and RG540_RS18960 and RG540_RS28165 and RG540_RS03995 and RG540_RS10195 and RG540_RS22915 and RG540_RS00390 and RG540_RS13145 and RG540_RS24490 and RG540_RS04225 and RG540_RS14340 and RG540_RS15620 and RG540_RS13530 and RG540_RS28515 and RG540_RS28410 and fabG [RG540_RS05150].
- 4-methyl-3-hydroxy-hexanoyl-ACP => H2O + 4-methyl-trans-hex-2-enoyl-ACP in the cytosol. 4-methyl-3-hydroxy-hexanoyl-ACP hydro-lyase (EC 4.2.1.0), no gene assigned.
- NADH + H+ + 4-methyl-trans-hex-2-enoyl-ACP => NAD + 4-methyl-hexanoyl-ACP in the cytosol. 4-methyl-trans-hex-2-enoyl-ACP:NAD+ oxidoreductase (A-specific) (EC 1.3.1.0), encoded by fabI [RG540_RS02730] and fabI [RG540_RS20795].
- Malonyl-acyl-carrierprotein- + 4-methyl-hexanoyl-ACP => CO2 + ACP + 6-methyl-3-oxo-octanoyl-ACP in the cytosol. 4-methyl-hexanoyl-ACP:malonyl-[acyl-carrier-protein] C-acyltransferase (decarboxylating) (EC 2.3.1.0), encoded by RG540_RS09970 and RG540_RS05615 and fabF [RG540_RS11270] and RG540_RS27880 and fabF [RG540_RS05160].
- NADPH + H+ + 6-methyl-3-oxo-octanoyl-ACP <=> NADP + 6-methyl-3-hydroxy-octanoyl-ACP in the cytosol. 6-methyl-3-oxo-octanoyl-ACP:NADP+ oxidoreductase (EC 1.1.1.0), encoded by RG540_RS11465 and RG540_RS23420 and RG540_RS18960 and RG540_RS03995 and RG540_RS28165 and RG540_RS22915 and RG540_RS10195 and RG540_RS00390 and RG540_RS13145 and RG540_RS24490 and RG540_RS04225 and RG540_RS14340 and RG540_RS15620 and RG540_RS13530 and RG540_RS28515 and RG540_RS28410 and fabG [RG540_RS05150].